Streptomycin biosynthesis in an organism or community that the file does not name
Subsystem of Cutibacterium_4 (cgj-tang/MAMBO_MCMC_run), a genome-scale metabolic model of an organism or community that the file does not name. It holds 5 reactions and 3 genes.
The model file names no subsystems; reactions are grouped by the subsystem or pathway that their identifiers have in BiGG, VMH, KEGG or MetaCyc, so a group may be only a fragment of its pathway.

1. myo-Inositol:NAD+ 2-oxidoreductase, EC 1.1.1.18
   NAD + L-Inositol ⇌ NADH + H+ + 2-Inosose  (cytosol_0)
   Genes: (kb|g.2938.peg.566) or (kb|g.2938.peg.754) or (kb|g.2938.peg.810)

2. dTTP:alpha-D-glucose-1-phosphate thymidylyltransferase, EC 2.7.7.24
   Glucose-1-phosphate + TTP → PPi + dTDPglucose  (cytosol_0)
   Genes: unknown gene

3. dTDPglucose 4,6-hydro-lyase, EC 4.2.1.46
   dTDPglucose → H2O + dTDP-4-oxo-6-deoxy-D-glucose  (cytosol_0)
   Genes: unknown gene

4. dTDP-4-dehydro-6-deoxy-D-glucose 3,5-epimerase, EC 5.1.3.13
   dTDP-4-oxo-6-deoxy-D-glucose → dTDP-4-oxo-L-rhamnose  (cytosol_0)
   Genes: unknown gene

5. dTDP-6-deoxy-L-mannose:NADP+ 4-oxidoreductase, EC 1.1.1.133
   NADPH + H+ + dTDP-4-oxo-L-rhamnose → NADP + dTDP-rhamnose  (cytosol_0)
   Genes: unknown gene

Genes: kb|g.2938.peg.566, kb|g.2938.peg.754, kb|g.2938.peg.810